Vitamin B12 metabolism in Blautia nov ERR2230152
Subsystem of AGORA2 Blautia nov ERR2230152, a genome-scale metabolic model of Blautia nov ERR2230152, version 2.01. It holds 25 reactions and 16 genes.

1. Cobinamide adenyltransferase, EC 2.5.1.17
   ATP + Cobinamide + H+ ⇌ Adenosyl cobinamide + triphosphate(5-)  (cytosol)
   Genes: ERR2230152.contigs.RAST.CDS.1680
   MetaNetX MNXR81868

2. Adenosyl cobinamide kinase, EC 2.7.1.156
   Adenosyl cobinamide + ATP → Adenosyl cobinamide phosphate + ADP + H+  (cytosol)
   Genes: ERR2230152.contigs.RAST.CDS.2635
   MetaNetX MNXR81559

3. Adenosyl cobinamide phosphate guanyltransferase, EC 2.7.1.156
   Adenosyl cobinamide phosphate + GTP + H+ → Adenosine-GDP-cobinamide + Diphosphate  (cytosol)
   Genes: ERR2230152.contigs.RAST.CDS.2635
   MetaNetX MNXR356

4. Adenosylcobalamin 5-phosphate synthase, EC 3.1.3.73
   Adenosine-GDP-cobinamide + N1-(alpha-D-ribosyl)-5,6-dimethylbenzimidazole → Adenosylcobalamin + GMP + H+  (cytosol)
   Genes: ERR2230152.contigs.RAST.CDS.2636
   MetaNetX MNXR81563

5. Adenosyl cobinamide kinase (GTP), EC 2.7.1.156
   Adenosyl cobinamide + GTP → Adenosyl cobinamide phosphate + GDP + H+  (cytosol)
   Genes: ERR2230152.contigs.RAST.CDS.2635
   MetaNetX MNXR85460

6. NADH cobIIalamin oxidoreductase, EC 1.16.1.4
   2 Cob(I)alamin + H+ + NAD+ ⇌ 2 Cob(II)alamin + NADH  (cytosol)
   Genes: ERR2230152.contigs.RAST.CDS.4014
   MetaNetX MNXR84736

7. precorrin-8X methylmutase, EC 5.4.1.2
   cobalt-precorrin 8 ⇌ Cobyrinate  (cytosol)
   Genes: ERR2230152.contigs.RAST.CDS.723
   MetaNetX MNXR82041

8. Oxygen Independent coproporphyrinogen-III oxidase, EC 1.3.99.22
   2 S-Adenosyl-L-methionine + Coproporphyrinogen III → 2 CO2 + 2 5-Deoxyadenosine + 2 L-methionine + Protoporphyrinogen IX  (cytosol)
   MetaNetX MNXR1273

9. cob(I)yrinic acid a,c-diamide adenosyltransferase, EC 2.5.1.17
   ATP + Cob(I)yrinate a,c diamide + H+ → Adenosyl cobyrinate diamide + triphosphate(5-)  (cytosol)
   Genes: ERR2230152.contigs.RAST.CDS.1680
   MetaNetX MNXR82082

10. adenosylcobyric acid synthase (glutamine-hydrolysing), EC 6.3.5.10
   Adenosyl cobyrinate diamide + 4 ATP + 4 L-glutamine + 4 H2O → adenosyl-cobyric acid + 4 ADP + 4 L-glutamate + 4 H+ + 4 phosphate  (cytosol)
   Genes: ERR2230152.contigs.RAST.CDS.722
   MetaNetX MNXR81554

11. adenosylcobinamide-phosphate synthase, EC 6.3.1.10
   adenosyl-cobyric acid + 1-Aminopropan-2-ol + ATP → Adenosyl cobinamide + ADP + H+ + phosphate  (cytosol)
   Genes: ERR2230152.contigs.RAST.CDS.720
   MetaNetX MNXR81553

12. adenosylcobinamide-phosphate synthase, EC 6.3.1.10
   adenosyl-cobyric acid + D-1-Aminopropan-2-ol O-phosphate + ATP → Adenosyl cobinamide phosphate + ADP + H+ + phosphate  (cytosol)
   Genes: ERR2230152.contigs.RAST.CDS.720
   MetaNetX MNXR469

13. precorrin-3B C17-methyltransferase, EC 2.1.1.131
   S-Adenosyl-L-methionine + Precorrin 3B → S-Adenosyl-L-homocysteine + 3 H+ + Precorrin 4  (cytosol)
   Genes: ERR2230152.contigs.RAST.CDS.717
   MetaNetX MNXR4114

14. S adenosyl L methionine precorrin 1 C methyltransferase
   S-Adenosyl-L-methionine + Precorrin 1 ⇌ S-Adenosyl-L-homocysteine + dihydrosirohydrochlorin  (cytosol)
   Genes: ERR2230152.contigs.RAST.CDS.735
   MetaNetX MNXR6043

15. S adenosyl L methionine uroporphyrinogen III C methyltransferase
   S-Adenosyl-L-methionine + Uroporphyrinogen III ⇌ S-Adenosyl-L-homocysteine + H+ + Precorrin 1  (cytosol)
   Genes: ERR2230152.contigs.RAST.CDS.735
   MetaNetX MNXR5475

16. precorrin-2 C20-methyltransferase, EC 2.1.1.130
   S-Adenosyl-L-methionine + dihydrosirohydrochlorin → S-Adenosyl-L-homocysteine + H+ + Precorrin 3 A  (cytosol)
   Genes: ERR2230152.contigs.RAST.CDS.714
   MetaNetX MNXR4115

17. precorrin-4 C11-methyltransferase, EC 2.1.1.133
   S-Adenosyl-L-methionine + Precorrin 4 → S-Adenosyl-L-homocysteine + H+ + Precorrin 5  (cytosol)
   Genes: ERR2230152.contigs.RAST.CDS.715
   MetaNetX MNXR4113

18. precorrin-8X methylmutase, EC 5.4.1.2
   H+ + Precorrin 8 → Hydrogenobyrinate  (cytosol)
   Genes: ERR2230152.contigs.RAST.CDS.723
   MetaNetX MNXR83577

19. alpha-ribazole 5-phosphate phosphatase, EC 3.1.3.-
   N1-(5-Phospho-alpha-D-ribosyl)-5,6-dimethylbenzimidazole + H2O → phosphate + N1-(alpha-D-ribosyl)-5,6-dimethylbenzimidazole  (cytosol)
   Genes: ERR2230152.contigs.RAST.CDS.2638
   MetaNetX MNXR4671

20. sirohydrochlorin cobaltochelatase, irreversible, EC 4.99.1.3
   Co2+ + sirohydrochlorin → cobalt-precorrin 2 + H+  (cytosol)
   Genes: ERR2230152.contigs.RAST.CDS.1747 or ERR2230152.contigs.RAST.CDS.1746 or ERR2230152.contigs.RAST.CDS.728
   MetaNetX MNXR85382

21. precorrin-2 C20-methyltransferase, EC 2.1.1.130
   S-Adenosyl-L-methionine + cobalt-precorrin 2 → S-Adenosyl-L-homocysteine + cobalt-precorrin 3 + H+  (cytosol)
   Genes: ERR2230152.contigs.RAST.CDS.714
   MetaNetX MNXR82029

22. precorrin-3B C17-methyltransferase, EC 2.1.1.131
   S-Adenosyl-L-methionine + cobalt-precorrin 3 → S-Adenosyl-L-homocysteine + cobalt-precorrin 4  (cytosol)
   Genes: ERR2230152.contigs.RAST.CDS.717
   MetaNetX MNXR68567

23. precorrin-4 C11-methyltransferase, EC 2.1.1.133
   S-Adenosyl-L-methionine + cobalt-precorrin 4 → S-Adenosyl-L-homocysteine + cobalt-precorrin 5 + H+  (cytosol)
   Genes: ERR2230152.contigs.RAST.CDS.715
   MetaNetX MNXR68568

24. sirohydrochlorin ferrochelatase, EC 2.1.1.107, 1.3.1.76, 4.99.1.4
   Fe2+ + sirohydrochlorin → 3 H+ + Siroheme  (cytosol)
   Genes: ERR2230152.contigs.RAST.CDS.735 or ERR2230152.contigs.RAST.CDS.728
   MetaNetX MNXR69900

25. threonine-phosphate decarboxylase, EC 4.1.1.81
   H+ + L-Threonine O-3-phosphate → D-1-Aminopropan-2-ol O-phosphate + CO2  (cytosol)
   Genes: ERR2230152.contigs.RAST.CDS.721
   MetaNetX MNXR5061